Phosphonate and phosphinate metabolism in Saccharomyces cerevisiae S288C
Subsystem of wMC1 (hongzhonglu/digital_cell_course), a genome-scale metabolic model of Saccharomyces cerevisiae S288C. It holds 18 reactions and 4 genes.
The model file names no subsystems; reactions are grouped by the subsystem or pathway that their identifiers have in BiGG, VMH, KEGG or MetaCyc, so a group may be only a fragment of its pathway.

- choline phosphate + CTP + H+ + 8.34168e-06 prot_P13259 => CDP-choline + diphosphate in the cytoplasm. choline phosphate cytididyltransferase (No1), encoded by PCT1 [YGR202C].
- CTP + H+ + O-phosphoethanolamine + 0.000241546 prot_P33412 => CDP-ethanolamine + diphosphate in the cytoplasm. phosphoethanolamine cytidyltransferase (No1), encoded by ECT1 [YGR007W].
- diglyceride (1-16:0, 2-16:1) [endoplasmic reticulum membrane] + CDP-ethanolamine [endoplasmic reticulum membrane] + 0.00469755 prot_P22140 [cytoplasm] => H+ [endoplasmic reticulum membrane] + CMP [endoplasmic reticulum membrane] + phosphatidylethanolamine (1-16:0, 2-16:1) [endoplasmic reticulum membrane]. ethanolaminephosphotransferase (1-16:0, 2-16:1), ER membrane (No1), encoded by EPT1 [YHR123W].
- diglyceride (1-16:1, 2-16:1) [endoplasmic reticulum membrane] + CDP-ethanolamine [endoplasmic reticulum membrane] + 0.00469755 prot_P22140 [cytoplasm] => H+ [endoplasmic reticulum membrane] + CMP [endoplasmic reticulum membrane] + phosphatidylethanolamine (1-16:1, 2-16:1) [endoplasmic reticulum membrane]. ethanolaminephosphotransferase (1-16:1, 2-16:1), ER membrane (No1), encoded by EPT1 [YHR123W].
- diglyceride (1-18:0, 2-16:1) [endoplasmic reticulum membrane] + CDP-ethanolamine [endoplasmic reticulum membrane] + 0.00469755 prot_P22140 [cytoplasm] => H+ [endoplasmic reticulum membrane] + CMP [endoplasmic reticulum membrane] + phosphatidylethanolamine (1-18:0, 2-16:1) [endoplasmic reticulum membrane]. ethanolaminephosphotransferase (1-18:0, 2-16:1), ER membrane (No1), encoded by EPT1 [YHR123W].
- diglyceride (1-18:1, 2-16:1) [endoplasmic reticulum membrane] + CDP-ethanolamine [endoplasmic reticulum membrane] + 0.00469755 prot_P22140 [cytoplasm] => H+ [endoplasmic reticulum membrane] + CMP [endoplasmic reticulum membrane] + phosphatidylethanolamine (1-18:1, 2-16:1) [endoplasmic reticulum membrane]. ethanolaminephosphotransferase (1-18:1, 2-16:1), ER membrane (No1), encoded by EPT1 [YHR123W].
- diglyceride (1-16:0, 2-18:1) [endoplasmic reticulum membrane] + CDP-ethanolamine [endoplasmic reticulum membrane] + 0.00469755 prot_P22140 [cytoplasm] => H+ [endoplasmic reticulum membrane] + CMP [endoplasmic reticulum membrane] + phosphatidylethanolamine (1-16:0, 2-18:1) [endoplasmic reticulum membrane]. ethanolaminephosphotransferase (1-16:0, 2-18:1), ER membrane (No1), encoded by EPT1 [YHR123W].
- diglyceride (1-16:1, 2-18:1) [endoplasmic reticulum membrane] + CDP-ethanolamine [endoplasmic reticulum membrane] + 0.00469755 prot_P22140 [cytoplasm] => H+ [endoplasmic reticulum membrane] + CMP [endoplasmic reticulum membrane] + phosphatidylethanolamine (1-16:1, 2-18:1) [endoplasmic reticulum membrane]. ethanolaminephosphotransferase (1-16:1, 2-18:1), ER membrane (No1), encoded by EPT1 [YHR123W].
- diglyceride (1-18:0, 2-18:1) [endoplasmic reticulum membrane] + CDP-ethanolamine [endoplasmic reticulum membrane] + 0.00469755 prot_P22140 [cytoplasm] => H+ [endoplasmic reticulum membrane] + CMP [endoplasmic reticulum membrane] + phosphatidylethanolamine (1-18:0, 2-18:1) [endoplasmic reticulum membrane]. ethanolaminephosphotransferase (1-18:0, 2-18:1), ER membrane (No1), encoded by EPT1 [YHR123W].
- diglyceride (1-18:1, 2-18:1) [endoplasmic reticulum membrane] + CDP-ethanolamine [endoplasmic reticulum membrane] + 0.00469755 prot_P22140 [cytoplasm] => H+ [endoplasmic reticulum membrane] + CMP [endoplasmic reticulum membrane] + phosphatidylethanolamine (1-18:1, 2-18:1) [endoplasmic reticulum membrane]. ethanolaminephosphotransferase (1-18:1, 2-18:1), ER membrane (No1), encoded by EPT1 [YHR123W].
- diglyceride (1-16:0, 2-16:1) + CDP-choline => pmet_r_2528 in the endoplasmic reticulum membrane. cholinephosphotransferase (1-16:0, 2-16:1), ER membrane (arm), encoded by EPT1 [YHR123W] or CPT1 [YNL130C].
- diglyceride (1-16:1, 2-16:1) + CDP-choline => pmet_r_2529 in the endoplasmic reticulum membrane. cholinephosphotransferase (1-16:1, 2-16:1), ER membrane (arm), encoded by EPT1 [YHR123W] or CPT1 [YNL130C].
- diglyceride (1-18:0, 2-16:1) + CDP-choline => pmet_r_2530 in the endoplasmic reticulum membrane. cholinephosphotransferase (1-18:0, 2-16:1), ER membrane (arm), encoded by EPT1 [YHR123W] or CPT1 [YNL130C].
- diglyceride (1-18:1, 2-16:1) + CDP-choline => pmet_r_2531 in the endoplasmic reticulum membrane. cholinephosphotransferase (1-18:1, 2-16:1), ER membrane (arm), encoded by EPT1 [YHR123W] or CPT1 [YNL130C].
- diglyceride (1-16:0, 2-18:1) + CDP-choline => pmet_r_2532 in the endoplasmic reticulum membrane. cholinephosphotransferase (1-16:0, 2-18:1), ER membrane (arm), encoded by EPT1 [YHR123W] or CPT1 [YNL130C].
- diglyceride (1-16:1, 2-18:1) + CDP-choline => pmet_r_2533 in the endoplasmic reticulum membrane. cholinephosphotransferase (1-16:1, 2-18:1), ER membrane (arm), encoded by EPT1 [YHR123W] or CPT1 [YNL130C].
- diglyceride (1-18:0, 2-18:1) + CDP-choline => pmet_r_2534 in the endoplasmic reticulum membrane. cholinephosphotransferase (1-18:0, 2-18:1), ER membrane (arm), encoded by EPT1 [YHR123W] or CPT1 [YNL130C].
- diglyceride (1-18:1, 2-18:1) + CDP-choline => pmet_r_2535 in the endoplasmic reticulum membrane. cholinephosphotransferase (1-18:1, 2-18:1), ER membrane (arm), encoded by EPT1 [YHR123W] or CPT1 [YNL130C].